uracil degradation III in an organism or community that the file does not name
Subsystem of HS (PaulineGHG/aucomana), a genome-scale metabolic model of an organism or community that the file does not name. It holds 3 reactions and 2 genes.

reaction | equation | compartment | EC | gene rule | PMID
RXN-8974: 3-hydroxypropionate dehydrogenase (NADP+) | 3-oxopropanoate + NADPH + H+ -> 3-hydroxypropanoate + NADP+ | cytosol | - | EcHS_A1123 | -
RXN0-5222: cyanase | carbamate + 2 H+ -> CO2 + ammonium | cytosol | - | - | -
RXN0-6444: pyrimidine oxygenase | uracil + dioxygen + FMNH2 + NADH -> (Z)-3-ureidoacrylate + FMN + H2O + NAD+ + H+ | cytosol | - | EcHS_A1127 | -

Genes: EcHS_A1123, EcHS_A1127